# Cardiolipin Biosynthesis CL(16:0/22:6(4Z,7Z,10Z,13Z,16Z,19Z)/18:1(11Z)/18:1(11Z)) (SMP0092929, PW093950)

Organism: Rattus norvegicus
Category: Metabolic

## Description
Cardiolipin (CL) is an important component of the inner mitochondrial membrane where it constitutes about 20% of the total lipid composition. It is essential for the optimal function of numerous enzymes that are involved in mitochondrial energy metabolism (Wikipedia). Cardiolipin biosynthesis occurs mainly in the mitochondria, but there also exists an alternative synthesis route for CDP-diacylglycerol that takes place in the endoplasmic reticulum. This second route may supplement this pathway. All membrane-localized enzymes are coloured dark green in the image. First, dihydroxyacetone phosphate (or glycerone phosphate) from glycolysis is used by the cytosolic enzyme glycerol-3-phosphate dehydrogenase [NAD(+)] to synthesize sn-glycerol 3-phosphate. Second, the mitochondrial outer membrane enzyme glycerol-3-phosphate acyltransferase esterifies an acyl-group to the sn-1 position of sn-glycerol 3-phosphate to form 1-acyl-sn-glycerol 3-phosphate (lysophosphatidic acid or LPA). Third, the enzyme 1-acyl-sn-glycerol-3-phosphate acyltransferase converts LPA into phosphatidic acid (PA or 1,2-diacyl-sn-glycerol 3-phosphate) by esterifying an acyl-group to the sn-2 position of the glycerol backbone. PA is then transferred to the inner mitochondrial membrane to continue cardiolipin synthesis. Fourth, magnesium-dependent phosphatidate cytidylyltransferase catalyzes the conversion of PA into CDP-diacylglycerol. Fifth, CDP-diacylglycerol--glycerol-3-phosphate 3-phosphatidyltransferase synthesizes phosphatidylglycerophosphate (PGP). Sixth, phosphatidylglycerophosphatase and protein-tyrosine phosphatase dephosphorylates PGP to form phosphatidylglycerol (PG). Last, cardiolipin synthase catalyzes the synthesis of cardiolipin by transferring a phosphatidyl group from a second CDP-diacylglycerol to PG. It requires a divalent metal cation cofactor.

## Proteins
Phosphatidate cytidylyltransferase (Cds2, G3V8W2); Phosphatidylglycerophosphatase and protein-tyrosine phosphatase 1 (Ptpmt1, G3V7B6); CDP-diacylglycerol--glycerol-3-phosphate 3-phosphatidyltransferase (Pgs1, D4A5W8); Cardiolipin synthase (CMP-forming) (Crls1, Q5U2V5); Glycerol-3-phosphate dehydrogenase [NAD(+)] (Gpd1l, D3ZAP9); Glycerol-3-phosphate acyltransferase 2, mitochondrial (Gpat2, D3ZI76); 1-acylglycerol-3-phosphate O-acyltransferase 1

## Metabolites
CDP-DG(16:0/22:6(4Z,7Z,10Z,13Z,16Z,19Z)); CDP-DG(18:1(11Z)/18:1(11Z)); CL(16:0/22:6(4Z,7Z,10Z,13Z,16Z,19Z)/18:1(11Z)/18:1(11Z)); Coenzyme A; Cytidine monophosphate; Cytidine triphosphate; Dihydroxyacetone phosphate; Docosahexaenoyl-CoA; Glycerol 3-phosphate; Hydrogen Ion; LPA(16:0/0:0); NAD; NADH; PA(16:0/22:6(4Z,7Z,10Z,13Z,16Z,19Z)); PG(16:0/22:6(4Z,7Z,10Z,13Z,16Z,19Z)); PGP(16:0/22:6(4Z,7Z,10Z,13Z,16Z,19Z)); Palmityl-CoA; Phosphate; Pyrophosphate; Water

## Steps
1. NADH + Dihydroxyacetone phosphate + Hydrogen Ion => NAD + Glycerol 3-phosphate; enzyme: Glycerol-3-phosphate dehydrogenase [NAD(+)], cytoplasmic (Gpd1l)
2. Palmityl-CoA + Glycerol 3-phosphate => Coenzyme A + LPA(16:0/0:0); enzyme: Glycerol-3-phosphate acyltransferase 2, mitochondrial (Gpat2)
3. Docosahexaenoyl-CoA + LPA(16:0/0:0) => Coenzyme A + PA(16:0/22:6(4Z,7Z,10Z,13Z,16Z,19Z)); enzyme: 1-acylglycerol-3-phosphate O-acyltransferase 1
4. Transport: PA(16:0/22:6(4Z,7Z,10Z,13Z,16Z,19Z)) [Mitochondrial Outer Membrane] => PA(16:0/22:6(4Z,7Z,10Z,13Z,16Z,19Z)) [Mitochondrial Inner Membrane]
5. Cytidine triphosphate + PA(16:0/22:6(4Z,7Z,10Z,13Z,16Z,19Z)) => CDP-DG(16:0/22:6(4Z,7Z,10Z,13Z,16Z,19Z)) + Pyrophosphate; enzyme: Phosphatidate cytidylyltransferase (Cds2); EC 2.7.7.41
6. CDP-DG(16:0/22:6(4Z,7Z,10Z,13Z,16Z,19Z)) + Glycerol 3-phosphate => Cytidine monophosphate + PGP(16:0/22:6(4Z,7Z,10Z,13Z,16Z,19Z)); enzyme: CDP-diacylglycerol--glycerol-3-phosphate 3-phosphatidyltransferase (Pgs1); EC 2.7.8.5
7. Water + PGP(16:0/22:6(4Z,7Z,10Z,13Z,16Z,19Z)) => PG(16:0/22:6(4Z,7Z,10Z,13Z,16Z,19Z)) + Phosphate; enzyme: Phosphatidylglycerophosphatase and protein-tyrosine phosphatase 1 (Ptpmt1)
8. PG(16:0/22:6(4Z,7Z,10Z,13Z,16Z,19Z)) + CDP-DG(18:1(11Z)/18:1(11Z)) => Cytidine monophosphate + CL(16:0/22:6(4Z,7Z,10Z,13Z,16Z,19Z)/18:1(11Z)/18:1(11Z)); enzyme: Cardiolipin synthase (CMP-forming) (Crls1)

## Linked pathways
Glycolysis via Dihydroxyacetone phosphate